Metabolic pathways - Sphingobacterium bambusae (part 3 of 4)
KEGG pathway sbam01100
Organism: Sphingobacterium bambusae (Prokaryotes > Bacteria > Bacteroidota > Sphingobacterium)
Genes are placed on KEGG's reference pathway by orthology. The organism may not use every step.
Only part of this genome's gene assignments is listed here.

[Further reactions]
(S)-3-Hydroxybutanoyl-CoA <=> Acetoacetyl-CoA. (S)-3-Hydroxybutanoyl-CoA + NAD+ <=> Acetoacetyl-CoA + NADH + H+ (R01975, EC 1.1.1.35). Catalysed by 3-hydroxyacyl-CoA dehydrogenase: SCB77_09765.
Acetyl-CoA <=> Malonyl-CoA. ATP + Acetyl-CoA + HCO3- <=> ADP + Orthophosphate + Malonyl-CoA (R00742, EC 6.4.1.2). Catalysed by acetyl-CoA carboxylase, biotin carboxylase subunit: accC (SCB77_07550); acetyl-CoA carboxylase carboxyl transferase subunit beta: accD (SCB77_08030); acetyl-CoA carboxylase biotin carboxyl carrier protein: accB (SCB77_07545).
Malonyl-CoA + Acyl-carrier protein <=> Malonyl-[acyl-carrier protein]. Malonyl-CoA + Acyl-carrier protein <=> CoA + Malonyl-[acyl-carrier protein] (R01626, EC 2.3.1.39). Catalysed by [acyl-carrier-protein] S-malonyltransferase: fabD (SCB77_12450).
Oxaloacetate + Acetyl-CoA <=> Citrate. Citrate + CoA <=> Acetyl-CoA + H2O + Oxaloacetate (R00351, EC 2.3.3.5). Catalysed by 2-methylcitrate synthase: prpC.
2-Oxoglutarate <=> L-Glutamate. L-Glutamate + NADP+ + H2O <=> 2-Oxoglutarate + Ammonia + NADPH + H+ (R00248, EC 1.4.1.13, 1.4.1.3, 1.4.1.4). Catalysed by glutamate dehydrogenase (NAD(P)+): SCB77_11505; glutamate dehydrogenase (NADP+): gdhA (SCB77_22560); glutamate synthase (NADPH) large chain: gltB (SCB77_07955); glutamate synthase (NADPH) small chain: SCB77_07960.
D-Erythrose 4-phosphate + Glycerone phosphate <=> Sedoheptulose 1,7-bisphosphate. Sedoheptulose 1,7-bisphosphate <=> Glycerone phosphate + D-Erythrose 4-phosphate (R01829, EC 4.1.2.13). Catalysed by fructose-bisphosphate aldolase, class II: fbaA.
Uroporphyrinogen III <=> Precorrin 2. 2 S-Adenosyl-L-methionine + Uroporphyrinogen III <=> 2 S-Adenosyl-L-homocysteine + Precorrin 2 (R03194, EC 2.1.1.107). Catalysed by uroporphyrin-III C-methyltransferase: cobA (SCB77_22625), cobA (SCB77_23055).
15-cis-Phytoene <=> all-trans-Phytofluene. 15-cis-Phytoene + Acceptor <=> all-trans-Phytofluene + Reduced acceptor (R09692, EC 1.3.99.28, 1.3.99.29, 1.3.99.31). Catalysed by phytoene desaturase: crtI (SCB77_19200).
all-trans-Phytofluene <=> all-trans-zeta-Carotene. all-trans-Phytofluene + Acceptor <=> all-trans-zeta-Carotene + Reduced acceptor (R04787, EC 1.3.99.28, 1.3.99.29, 1.3.99.31). Catalysed by phytoene desaturase: crtI.
all-trans-zeta-Carotene <=> all-trans-Neurosporene. all-trans-zeta-Carotene + Reduced acceptor + Oxygen <=> all-trans-Neurosporene + 2 H2O + Acceptor (R04798, EC 1.3.99.26, 1.3.99.28, 1.3.99.31). Catalysed by phytoene desaturase: crtI.
all-trans-Neurosporene <=> Lycopene. all-trans-Neurosporene + Reduced acceptor + Oxygen <=> Lycopene + Acceptor + 2 H2O (R04800, EC 1.3.99.26, 1.3.99.31). Catalysed by phytoene desaturase: crtI.
5-Oxopentanoate <=> Glutarate. 5-Oxopentanoate + NAD+ + H2O <=> Glutarate + NADH + H+ (R02401, EC 1.2.1.20). Catalysed by succinate-semialdehyde dehydrogenase / glutarate-semialdehyde dehydrogenase: SCB77_07065.
1,4-Dihydroxy-2-naphthoyl-CoA <=> 1,4-Dihydroxy-2-naphthoate. 1,4-Dihydroxy-2-naphthoyl-CoA + H2O <=> 1,4-Dihydroxy-2-naphthoate + CoA (R07262, EC 3.1.2.28). Catalysed by 1,4-dihydroxy-2-naphthoyl-CoA hydrolase: SCB77_10020.
Glycine <=> L-Serine. 5,10-Methylenetetrahydrofolate + Glycine + H2O <=> Tetrahydrofolate + L-Serine (R00945, EC 2.1.2.1). Catalysed by glycine hydroxymethyltransferase: glyA (SCB77_07655).
Malonyl-[acp] methyl ester <=> 3-Ketoglutaryl-[acp] methyl ester. Malonyl-[acp] methyl ester + Malonyl-[acyl-carrier protein] <=> 3-Ketoglutaryl-[acp] methyl ester + CO2 + Acyl-carrier protein (R10115, EC 2.3.1.179, 2.3.1.41). Catalysed by 3-oxoacyl-[acyl-carrier-protein] synthase I: SCB77_09910, SCB77_09985; 3-oxoacyl-[acyl-carrier-protein] synthase II: fabF.
Glutaryl-[acp] methyl ester <=> 3-Ketopimeloyl-[acp] methyl ester. Glutaryl-[acp] methyl ester + Malonyl-[acyl-carrier protein] <=> 3-Ketopimeloyl-[acp] methyl ester + CO2 + Acyl-carrier protein (R10119, EC 2.3.1.179, 2.3.1.41). Catalysed by 3-oxoacyl-[acyl-carrier-protein] synthase I: SCB77_09910, SCB77_09985; 3-oxoacyl-[acyl-carrier-protein] synthase II: fabF.
Uridine <=> alpha-D-Ribose 1-phosphate. Uridine + Orthophosphate <=> Uracil + alpha-D-Ribose 1-phosphate (R01876, EC 2.4.2.3). Catalysed by uridine phosphorylase: SCB77_04895.
GTP <=> 2,5-Diamino-6-(5-phospho-D-ribosylamino)pyrimidin-4(3H)-one. GTP + 4 H2O <=> Formate + 2,5-Diamino-6-(5-phospho-D-ribosylamino)pyrimidin-4(3H)-one + 2 Orthophosphate (R00425, EC 3.5.4.25). Catalysed by 3,4-dihydroxy 2-butanone 4-phosphate synthase / GTP cyclohydrolase II: SCB77_07040.
2,5-Diamino-6-(5-phospho-D-ribosylamino)pyrimidin-4(3H)-one <=> 5-Amino-6-(5'-phosphoribosylamino)uracil. 2,5-Diamino-6-(5-phospho-D-ribosylamino)pyrimidin-4(3H)-one + H2O <=> 5-Amino-6-(5'-phosphoribosylamino)uracil + Ammonia (R03459, EC 3.5.4.26). Catalysed by diaminohydroxyphosphoribosylaminopyrimidine deaminase / 5-amino-6-(5-phosphoribosylamino)uracil reductase: ribD (SCB77_05150).
5-Amino-6-(5'-phosphoribosylamino)uracil <=> 5-Amino-6-(5'-phospho-D-ribitylamino)uracil. 5-Amino-6-(5'-phospho-D-ribitylamino)uracil + NADP+ <=> 5-Amino-6-(5'-phosphoribosylamino)uracil + NADPH + H+ (R03458, EC 1.1.1.193). Catalysed by diaminohydroxyphosphoribosylaminopyrimidine deaminase / 5-amino-6-(5-phosphoribosylamino)uracil reductase: ribD.
D-Ribulose 5-phosphate <=> L-3,4-Dihydroxybutan-2-one 4-phosphate. D-Ribulose 5-phosphate <=> L-3,4-Dihydroxybutan-2-one 4-phosphate + Formate (R07281, EC 4.1.99.12). Catalysed by 3,4-dihydroxy 2-butanone 4-phosphate synthase / GTP cyclohydrolase II: SCB77_07040.
5-Amino-6-(1-D-ribitylamino)uracil + L-3,4-Dihydroxybutan-2-one 4-phosphate <=> 6,7-Dimethyl-8-(D-ribityl)lumazine. 5-Amino-6-(1-D-ribitylamino)uracil + L-3,4-Dihydroxybutan-2-one 4-phosphate <=> 6,7-Dimethyl-8-(D-ribityl)lumazine + 2 H2O + Orthophosphate (R04457, EC 2.5.1.78). Catalysed by 6,7-dimethyl-8-ribityllumazine synthase: ribH (SCB77_14115).
Riboflavin <=> FMN. ATP + Riboflavin <=> ADP + FMN (R00549, EC 2.7.1.26). Catalysed by riboflavin kinase / FMN adenylyltransferase: SCB77_20980.
FMN <=> FAD. ATP + FMN <=> Diphosphate + FAD (R00161, EC 2.7.7.2). Catalysed by riboflavin kinase / FMN adenylyltransferase: SCB77_20980.
Demethylmenaquinol <=> Menaquinol. Demethylmenaquinol + S-Adenosyl-L-methionine <=> Menaquinol + S-Adenosyl-L-homocysteine (R09736, EC 2.1.1.163). Catalysed by demethylmenaquinone methyltransferase / 2-methoxy-6-polyprenyl-1,4-benzoquinol methylase: ubiE (SCB77_17885).
4-Hydroxy-3-polyprenylbenzoate <=> 2-Polyprenylphenol. 2-Polyprenylphenol + CO2 <=> 4-Hydroxy-3-polyprenylbenzoate (R04985, EC 4.1.1.98). Catalysed by 4-hydroxy-3-polyprenylbenzoate decarboxylase: SCB77_17445.
2-Methoxy-6-all-trans-polyprenyl-1,4-benzoquinol <=> 5-Methoxy-2-methyl-3-(all-trans-polyprenyl)benzene-1,4-diol. S-Adenosyl-L-methionine + 2-Methoxy-6-all-trans-polyprenyl-1,4-benzoquinol <=> S-Adenosyl-L-homocysteine + 5-Methoxy-2-methyl-3-(all-trans-polyprenyl)benzene-1,4-diol (R09737, EC 2.1.1.201). Catalysed by demethylmenaquinone methyltransferase / 2-methoxy-6-polyprenyl-1,4-benzoquinol methylase: ubiE.
D-Xylulose <=> D-Xylulose 5-phosphate. ATP + D-Xylulose <=> ADP + D-Xylulose 5-phosphate (R01639, EC 2.7.1.17). Catalysed by xylulokinase: SCB77_01970.
L-Homoserine <=> O-Succinyl-L-homoserine. Succinyl-CoA + L-Homoserine <=> CoA + O-Succinyl-L-homoserine (R01777, EC 2.3.1.46). Catalysed by homoserine O-succinyltransferase/O-acetyltransferase: metA (SCB77_05630).
Phenylacetyl-CoA <=> 2-(1,2-Epoxy-1,2-dihydrophenyl)acetyl-CoA. Phenylacetyl-CoA + Oxygen + NADPH + H+ <=> 2-(1,2-Epoxy-1,2-dihydrophenyl)acetyl-CoA + H2O + NADP+ (R09838, EC 1.14.13.149). Catalysed by ring-1,2-phenylacetyl-CoA epoxidase subunit PaaE: SCB77_00400.
3,4-Dihydroxy-L-phenylalanine <=> 4,5-seco-Dopa. 3,4-Dihydroxy-L-phenylalanine + Oxygen <=> 4,5-seco-Dopa (R08836, EC 1.13.11.-). Catalysed by 4,5-DOPA dioxygenase extradiol: ygiD (SCB77_01955).
Coproporphyrin III <=> Fe-coproporphyrin III. Fe-coproporphyrin III + 2 H+ <=> Coproporphyrin III + Fe2+ (R11329, EC 4.99.1.9). Catalysed by protoporphyrin/coproporphyrin ferrochelatase: hemH.
Oxaloacetate <=> L-Aspartate. L-Aspartate + 2-Oxoglutarate <=> Oxaloacetate + L-Glutamate (R00355, EC 2.6.1.1). Catalysed by aspartate aminotransferase: SCB77_18755, SCB77_20165.
Indoleglycerol phosphate <=> Indole. Indoleglycerol phosphate <=> Indole + D-Glyceraldehyde 3-phosphate (R02340, EC 4.2.1.20). Catalysed by tryptophan synthase alpha chain: trpA; tryptophan synthase beta chain: trpB.
7,8-Dihydroneopterin 3'-triphosphate <=> 6-Carboxy-5,6,7,8-tetrahydropterin. 7,8-Dihydroneopterin 3'-triphosphate + H2O <=> 6-Carboxy-5,6,7,8-tetrahydropterin + Acetaldehyde + Triphosphate (R09959, EC 4.1.2.50). Catalysed by 6-pyruvoyltetrahydropterin/6-carboxytetrahydropterin synthase: SCB77_11780.
2-Dehydro-3-deoxy-D-arabino-heptonate 7-phosphate <=> 3-Dehydroquinate. 2-Dehydro-3-deoxy-D-arabino-heptonate 7-phosphate <=> 3-Dehydroquinate + Orthophosphate (R03083, EC 4.2.3.4). Catalysed by 3-dehydroquinate synthase: aroB (SCB77_22355).
3-Dehydroquinate <=> 3-Dehydroshikimate. 3-Dehydroquinate <=> 3-Dehydroshikimate + H2O (R03084, EC 4.2.1.10). Catalysed by 3-dehydroquinate dehydratase II: aroQ (SCB77_17670).
Shikimate 3-phosphate <=> 5-O-(1-Carboxyvinyl)-3-phosphoshikimate. Phosphoenolpyruvate + Shikimate 3-phosphate <=> Orthophosphate + 5-O-(1-Carboxyvinyl)-3-phosphoshikimate (R03460, EC 2.5.1.19). Catalysed by 3-phosphoshikimate 1-carboxyvinyltransferase: aroA (SCB77_04925).
5-O-(1-Carboxyvinyl)-3-phosphoshikimate <=> Chorismate. 5-O-(1-Carboxyvinyl)-3-phosphoshikimate <=> Chorismate + Orthophosphate (R01714, EC 4.2.3.5). Catalysed by chorismate synthase: aroC (SCB77_04930).
Acetate <=> Acetyl-CoA. ATP + Acetate + CoA <=> AMP + Diphosphate + Acetyl-CoA (R00235, EC 6.2.1.1). Catalysed by acetyl-CoA synthetase: acs (SCB77_15435).
L-Gulonate <=> L-Gulono-1,4-lactone. L-Gulono-1,4-lactone + H2O <=> L-Gulonate (R02933, EC 3.1.1.17). Catalysed by gluconolactonase: SCB77_05310.
2-Oxo-3-hydroxy-4-phosphobutanoate <=> O-Phospho-4-hydroxy-L-threonine. O-Phospho-4-hydroxy-L-threonine + 2-Oxoglutarate <=> 2-Oxo-3-hydroxy-4-phosphobutanoate + L-Glutamate (R05085, EC 2.6.1.52). Catalysed by phosphoserine aminotransferase: serC.
Pyridoxine phosphate <=> Pyridoxal phosphate. Pyridoxine phosphate + Oxygen <=> Hydrogen peroxide + Pyridoxal phosphate (R00278, EC 1.4.3.5). Catalysed by pyridoxamine 5'-phosphate oxidase: pdxH (SCB77_04660).
O-Phospho-L-serine <=> N-[(2S)-2-Amino-2-carboxyethyl]-L-glutamate. O-Phospho-L-serine + L-Glutamate <=> N-[(2S)-2-Amino-2-carboxyethyl]-L-glutamate + Orthophosphate (R11705, EC 2.5.1.140). Catalysed by N-(2-amino-2-carboxyethyl)-L-glutamate synthase: sbnA (SCB77_16545).
IMP <=> Inosine. IMP + H2O <=> Inosine + Orthophosphate (R01126, EC 3.1.3.5). Catalysed by 5'/3'-nucleotidase: surE (SCB77_11555), surE (SCB77_19470).
AMP <=> Adenosine. AMP + H2O <=> Adenosine + Orthophosphate (R00183, EC 3.1.3.5). Catalysed by 5'/3'-nucleotidase: surE.
Thiamin monophosphate <=> Thiamine. Thiamin monophosphate + H2O <=> Thiamine + Orthophosphate (R02135, EC 3.1.3.1, 3.1.3.100). Catalysed by alkaline phosphatase: SCB77_16270; ribosome biogenesis GTPase / thiamine phosphate phosphatase: rsgA (SCB77_12405).
2-trans,6-trans-Farnesal <=> Farnesoic acid. 2-trans,6-trans-Farnesal + NAD+ + H2O <=> Farnesoic acid + NADH + H+ (R08146, EC 1.2.1.3). Catalysed by aldehyde dehydrogenase (NAD+): SCB77_19825.
Carbamoyl phosphate <=> N-Carbamoyl-L-aspartate. Carbamoyl phosphate + L-Aspartate <=> Orthophosphate + N-Carbamoyl-L-aspartate (R01397, EC 2.1.3.2). Catalysed by aspartate carbamoyltransferase catalytic subunit: SCB77_15740.
N-Carbamoyl-L-aspartate <=> (S)-Dihydroorotate. (S)-Dihydroorotate + H2O <=> N-Carbamoyl-L-aspartate (R01993, EC 3.5.2.3). Catalysed by dihydroorotase: SCB77_04645.
Orotate + 5-Phospho-alpha-D-ribose 1-diphosphate <=> Orotidine 5'-phosphate. Orotidine 5'-phosphate + Diphosphate <=> Orotate + 5-Phospho-alpha-D-ribose 1-diphosphate (R01870, EC 2.4.2.10). Catalysed by orotate phosphoribosyltransferase: pyrE (SCB77_06350).
Orotidine 5'-phosphate <=> UMP. Orotidine 5'-phosphate <=> UMP + CO2 (R00965, EC 4.1.1.23). Catalysed by orotidine-5'-phosphate decarboxylase: pyrF (SCB77_02530).
N-Formimino-L-glutamate <=> L-Glutamate. N-Formimino-L-glutamate + H2O <=> L-Glutamate + Formamide (R02285, EC 3.5.3.8). Catalysed by formiminoglutamase: SCB77_14220.
Dethiobiotin <=> Biotin. Dethiobiotin + Sulfur donor + 2 S-Adenosyl-L-methionine + 2 e- + 2 H+ <=> Biotin + 2 L-Methionine + 2 5'-Deoxyadenosine (R01078, EC 2.8.1.6). Catalysed by biotin synthase: bioB (SCB77_17790).
L-Threonine <=> 2-Oxobutanoate. L-Threonine <=> 2-Oxobutanoate + Ammonia (R00996, EC 4.3.1.19). Catalysed by threonine dehydratase: ilvA (SCB77_09425).
(Gal)1 (GlcNAc)2 (S)1 <=> (Gal)1 (GlcNAc)1 (S)1. G13074 + H2O <=> G01391 + N-Acetyl-D-glucosamine (R07809, EC 3.2.1.52). Catalysed by hexosaminidase: SCB77_14100.
(Gal)1 (GlcNAc)2 (S)2 <=> (Gal)1 (GlcNAc)1 (S)1. G13073 + H2O <=> G01391 + N-Acetyl-D-glucosamine 6-sulfate (R07810, EC 3.2.1.52). Catalysed by hexosaminidase: SCB77_14100.
7,8-Dihydroneopterin 3'-triphosphate <=> 6-Pyruvoyltetrahydropterin. 7,8-Dihydroneopterin 3'-triphosphate <=> 6-Pyruvoyltetrahydropterin + Triphosphate (R04286, EC 4.2.3.12). Catalysed by 6-pyruvoyltetrahydropterin/6-carboxytetrahydropterin synthase: SCB77_11780.
(2R)-3-Sulfolactate <=> 3-Sulfopyruvate. (2R)-3-Sulfolactate + NAD+ <=> 3-Sulfopyruvate + NADH + H+ (R07136, EC 1.1.1.37). Catalysed by malate dehydrogenase: mdh.
D-Glucuronate <=> D-Fructuronate (R01482, EC 5.3.1.12). Catalysed by glucuronate isomerase: uxaC (SCB77_12020).
D-Mannonate <=> 2-Dehydro-3-deoxy-D-gluconate. D-Mannonate <=> 2-Dehydro-3-deoxy-D-gluconate + H2O (R05606, EC 4.2.1.8). Catalysed by mannonate dehydratase: uxuA (SCB77_07300).
L-Tyrosine <=> 3-(4-Hydroxyphenyl)pyruvate. L-Tyrosine + 2-Oxoglutarate <=> 3-(4-Hydroxyphenyl)pyruvate + L-Glutamate (R00734, EC 2.6.1.1, 2.6.1.9). Catalysed by aspartate aminotransferase: SCB77_18755, SCB77_20165; histidinol-phosphate aminotransferase: SCB77_22585.
Palmitoyl-CoA <=> 3-Dehydrosphinganine. Palmitoyl-CoA + L-Serine <=> 3-Dehydrosphinganine + CoA + CO2 (R01281, EC 2.3.1.50). Catalysed by serine palmitoyltransferase: SCB77_16940.
L-Ribulose 5-phosphate <=> D-Xylulose 5-phosphate (R05850, EC 5.1.3.4). Catalysed by L-ribulose-5-phosphate 4-epimerase: SCB77_08690.
(GalNAc)2 (GlcA)1 (S)1 <=> DWA-2. G13043 + H2O <=> DWA-2 + N-Acetylgalactosamine (R07824, EC 3.2.1.35). Catalysed by hyaluronoglucosaminidase: SCB77_04475.
D-Galacturonate <=> D-Tagaturonate (R01983, EC 5.3.1.12). Catalysed by glucuronate isomerase: uxaC.
4'-Dephosphorylated 1-PEtN-KDO-lipid A <=> H. pylori KDO-lipid A. 4'-Dephosphorylated 1-PEtN-KDO-lipid A + H2O <=> H. pylori KDO-lipid A + (R)-3-(Tetradecanoyloxy)hexadecanoic acid (R12204, EC 3.1.1.-). Catalysed by lipid A 3-O-deacylase: SCB77_19725.
L-Serine <=> Pyruvate. L-Serine <=> Pyruvate + Ammonia (R00220, EC 4.3.1.19). Catalysed by threonine dehydratase: ilvA.
UMP <=> UDP. ATP + UMP <=> ADP + UDP (R00158, EC 2.7.4.22). Catalysed by uridylate kinase: pyrH (SCB77_07605).
N4-Acetylaminobutanal <=> 4-Acetamidobutanoate. N4-Acetylaminobutanal + NAD+ + H2O <=> 4-Acetamidobutanoate + NADH + H+ (R05050, EC 1.2.1.3). Catalysed by aldehyde dehydrogenase (NAD+): SCB77_19825.
L-Glutamate <=> L-Glutamyl 5-phosphate. ATP + L-Glutamate <=> ADP + L-Glutamyl 5-phosphate (R00239, EC 2.7.2.11). Catalysed by glutamate 5-kinase: proB (SCB77_15270).
Sulfate <=> Adenylyl sulfate. ATP + Sulfate <=> Diphosphate + Adenylyl sulfate (R00529, EC 2.7.7.4). Catalysed by sulfate adenylyltransferase subunit 2: cysD (SCB77_22610).
2,5-Dioxopentanoate <=> 2-Oxoglutarate. 2,5-Dioxopentanoate + NADP+ + H2O <=> 2-Oxoglutarate + NADPH + H+ (R00264, EC 1.2.1.3). Catalysed by aldehyde dehydrogenase (NAD+): SCB77_19825.
GMP <=> Guanosine. GMP + H2O <=> Guanosine + Orthophosphate (R01227, EC 3.1.3.5). Catalysed by 5'/3'-nucleotidase: surE.
Succinate semialdehyde <=> Succinate. Succinate semialdehyde + NAD+ + H2O <=> Succinate + NADH + H+ (R00713, EC 1.2.1.16). Catalysed by succinate-semialdehyde dehydrogenase / glutarate-semialdehyde dehydrogenase: SCB77_07065.
Succinate semialdehyde <=> Succinate. Succinate semialdehyde + NADP+ + H2O <=> Succinate + NADPH + H+ (R00714, EC 1.2.1.16, 1.2.1.79). Catalysed by succinate-semialdehyde dehydrogenase / glutarate-semialdehyde dehydrogenase: SCB77_07065.
alpha-D-Glucose 6-phosphate <=> D-Glucose 1-phosphate. D-Glucose 1-phosphate <=> alpha-D-Glucose 6-phosphate (R00959, EC 5.4.2.2). Catalysed by phosphoglucomutase: SCB77_11375.
Pectin <=> Pectate. Pectin + n H2O <=> n Methanol + Pectate (R02362, EC 3.1.1.11). Catalysed by pectinesterase: SCB77_11980.
L-Glutamate 5-semialdehyde <=> L-Glutamate. L-Glutamate 5-semialdehyde + NADP+ + H2O <=> L-Glutamate + NADPH + H+ (R13148, EC 1.2.1.88). Catalysed by 1-pyrroline-5-carboxylate dehydrogenase: pruA (SCB77_18990).
Nitrite <=> Ammonia. Ammonia + 3 NAD+ + 2 H2O <=> Nitrite + 3 NADH + 3 H+ (R00787, EC 1.7.1.15). Catalysed by nitrite reductase (NADH) large subunit: nirB (SCB77_23060); nitrite reductase (NADH) small subunit: nirD (SCB77_23065).
D-Glucose 1-phosphate <=> D-Glucose 6-phosphate (R08639, EC 5.4.2.2). Catalysed by phosphoglucomutase: SCB77_11375.
UDP-alpha-D-galactose <=> UDP-alpha-D-galactofuranose (R00505, EC 5.4.99.9). Catalysed by UDP-galactopyranose mutase: glf (SCB77_16060).
Hexadecanoic acid <=> Palmitoyl-CoA. ATP + Hexadecanoic acid + CoA <=> AMP + Palmitoyl-CoA + Diphosphate (R01280, EC 6.2.1.3). Catalysed by long-chain-fatty-acid---CoA ligase: SCB77_06400.
Ubiquinone + NADH + H+ => Ubiquinol + NAD+. Ubiquinone + NADH + H+ + 4 H+ <=> Ubiquinol + NAD+ + 4 H+ (R11945, EC 7.1.1.2). Catalysed by NADH-quinone oxidoreductase subunit A: ndhC (SCB77_10150); NADH-quinone oxidoreductase subunit C: SCB77_04655; NADH-quinone oxidoreductase subunit D: SCB77_10135; NADH-quinone oxidoreductase subunit F: nuoF (SCB77_10125); NADH-quinone oxidoreductase subunit H: nuoH (SCB77_10115), nuoH (SCB77_15690); NADH-quinone oxidoreductase subunit K: nuoK (SCB77_10100), nuoK (SCB77_15675); NADH-quinone oxidoreductase subunit N: SCB77_10085.
Thiosulfate <=> Sulfate. Thiosulfate + 5 H2O + 8 Ferricytochrome c <=> 2 Sulfate + 8 Ferrocytochrome c + 10 H+ (R10151). Catalysed by sulfane dehydrogenase subunit SoxC: soxC (SCB77_01395).
2-Oxoadipate <=> Glutaryl-CoA. 2-Oxoadipate + CoA + NAD+ <=> Glutaryl-CoA + CO2 + NADH + H+ (R01933, EC 1.2.1.-). Catalysed by dihydrolipoyl dehydrogenase: lpdA.
Malonyl-[acyl-carrier protein] + Hexadecanoyl-[acp] <=> 3-Oxostearoyl-[acp]. Hexadecanoyl-[acp] + Malonyl-[acyl-carrier protein] <=> 3-Oxostearoyl-[acp] + Acyl-carrier protein + CO2 (R07762, EC 2.3.1.179, 2.3.1.41). Catalysed by 3-oxoacyl-[acyl-carrier-protein] synthase I: SCB77_09910, SCB77_09985; 3-oxoacyl-[acyl-carrier-protein] synthase II: fabF.
Retinol <=> Retinal. Retinol + NAD+ <=> Retinal + NADH + H+ (R02124, EC 1.1.1.1). Catalysed by S-(hydroxymethyl)glutathione dehydrogenase / alcohol dehydrogenase: SCB77_00010, SCB77_01315; alcohol dehydrogenase, propanol-preferring: adhP (SCB77_16920).
CoA <=> Acyl-carrier protein. CoA + Apo-[acyl-carrier protein] <=> Adenosine 3',5'-bisphosphate + Acyl-carrier protein (R01625, EC 2.7.8.-). Catalysed by 4'-phosphopantetheinyl transferase: SCB77_10045.
L-Glutamate <=> L-Glutamine. L-Glutamine + H2O <=> L-Glutamate + Ammonia (R00256, EC 6.3.5.5). Catalysed by carbamoyl-phosphate synthase large subunit: carB; carbamoyl-phosphate synthase small subunit: carA.
2-Oxoglutaramate <=> 2-Oxoglutarate. 2-Oxoglutaramate + H2O <=> 2-Oxoglutarate + Ammonia (R00269, EC 3.5.1.3). Catalysed by omega-amidase: SCB77_15525.
L-Glutamate <=> D-Glutamate (R00260, EC 5.1.1.3). Catalysed by glutamate racemase: murI (SCB77_17655).
2-Oxoglutarate <=> L-Glutamate. 2 L-Glutamate + NADP+ <=> L-Glutamine + 2-Oxoglutarate + NADPH + H+ (R00114, EC 1.4.1.13). Catalysed by glutamate synthase (NADPH) large chain: gltB; glutamate synthase (NADPH) small chain: SCB77_07960.
L-Glutamate <=> (S)-1-Pyrroline-5-carboxylate. (S)-1-Pyrroline-5-carboxylate + NAD+ + 2 H2O <=> L-Glutamate + NADH + H+ (R00707, EC 1.2.1.88). Catalysed by 1-pyrroline-5-carboxylate dehydrogenase: pruA.
2-Oxoglutarate <=> L-Glutamate. L-Glutamate + NAD+ + H2O <=> 2-Oxoglutarate + Ammonia + NADH + H+ (R00243, EC 1.4.1.3). Catalysed by glutamate dehydrogenase (NAD(P)+): SCB77_11505.
(4R)-4-Hydroxy-2-oxoglutarate <=> L-erythro-4-Hydroxyglutamate. L-erythro-4-Hydroxyglutamate + 2-Oxoglutarate <=> (4R)-4-Hydroxy-2-oxoglutarate + L-Glutamate (R05052, EC 2.6.1.1). Catalysed by aspartate aminotransferase: SCB77_18755, SCB77_20165.
L-erythro-4-Hydroxyglutamate <=> L-1-Pyrroline-3-hydroxy-5-carboxylate. L-1-Pyrroline-3-hydroxy-5-carboxylate + NAD+ + 2 H2O <=> L-erythro-4-Hydroxyglutamate + NADH + H+ (R04444, EC 1.2.1.88). Catalysed by 1-pyrroline-5-carboxylate dehydrogenase: pruA.
L-erythro-4-Hydroxyglutamate <=> L-1-Pyrroline-3-hydroxy-5-carboxylate. L-1-Pyrroline-3-hydroxy-5-carboxylate + NADP+ + 2 H2O <=> L-erythro-4-Hydroxyglutamate + NADPH + H+ (R04445, EC 1.2.1.88). Catalysed by 1-pyrroline-5-carboxylate dehydrogenase: pruA.
L-erythro-4-Hydroxyglutamate <=> L-4-Hydroxyglutamate semialdehyde. L-erythro-4-Hydroxyglutamate + NADH + H+ <=> L-4-Hydroxyglutamate semialdehyde + NAD+ + H2O (R05051, EC 1.2.1.88). Catalysed by 1-pyrroline-5-carboxylate dehydrogenase: pruA.
Hydroxypyruvate <=> 2-Hydroxy-3-oxopropanoate (R01394, EC 5.3.1.22). Catalysed by hydroxypyruvate isomerase: SCB77_02490.
Glycine <=> L-2-Amino-3-oxobutanoic acid. Acetyl-CoA + Glycine <=> CoA + L-2-Amino-3-oxobutanoic acid (R00371, EC 2.3.1.29). Catalysed by glycine C-acetyltransferase: kbl (SCB77_10425).
L-Aspartate <=> D-Aspartate (R00491, EC 5.1.1.13). Catalysed by aspartate racemase: SCB77_10410.
Acetate <=> Acetyl adenylate. ATP + Acetate <=> Diphosphate + Acetyl adenylate (R00316, EC 6.2.1.1). Catalysed by acetyl-CoA synthetase: acs.
Acetyl adenylate <=> Acetyl-CoA. Acetyl adenylate + CoA <=> AMP + Acetyl-CoA (R00236, EC 6.2.1.1). Catalysed by acetyl-CoA synthetase: acs.
Acetaldehyde <=> Acetate. Acetaldehyde + NAD+ + H2O <=> Acetate + NADH + H+ (R00710, EC 1.2.1.3). Catalysed by aldehyde dehydrogenase (NAD+): SCB77_19825.
Acetaldehyde <=> Acetate. Acetaldehyde + NADP+ + H2O <=> Acetate + NADPH + H+ (R00711, EC 1.2.1.-). Catalysed by aldehyde dehydrogenase: SCB77_16925.
Acetyl phosphate <=> Acetate. Acetyl phosphate + H2O <=> Acetate + Orthophosphate (R00317, EC 3.6.1.7). Catalysed by acylphosphatase: SCB77_14260.
Pyruvate <=> Acetyl-CoA. Pyruvate + CoA + NAD+ <=> Acetyl-CoA + CO2 + NADH + H+ (R00209, EC 1.2.1.104). Catalysed by pyruvate dehydrogenase E1 component subunit alpha: pdhA (SCB77_14630); dihydrolipoyl dehydrogenase: lpdA.
L-Cysteate <=> 3-Sulfopyruvate. L-Cysteate + 2-Oxoglutarate <=> 3-Sulfopyruvate + L-Glutamate (R02433, EC 2.6.1.1). Catalysed by aspartate aminotransferase: SCB77_18755, SCB77_20165.
Pyruvate <=> Mercaptopyruvate. Mercaptopyruvate + Thioredoxin <=> Hydrogen sulfide + Pyruvate + Thioredoxin disulfide (R03105, EC 2.8.1.2). Catalysed by thiosulfate/3-mercaptopyruvate sulfurtransferase: SCB77_22655.
3-Sulfinylpyruvate <=> 3-Sulfino-L-alanine. 3-Sulfino-L-alanine + 2-Oxoglutarate <=> 3-Sulfinylpyruvate + L-Glutamate (R02619, EC 2.6.1.1). Catalysed by aspartate aminotransferase: SCB77_18755, SCB77_20165.
Mercaptopyruvate <=> L-Cysteine. L-Cysteine + 2-Oxoglutarate <=> Mercaptopyruvate + Glutamate (R00896, EC 2.6.1.1). Catalysed by aspartate aminotransferase: SCB77_18755, SCB77_20165.
Phosphoenolpyruvate <=> Pyruvate. Nucleoside triphosphate + Pyruvate <=> NDP + Phosphoenolpyruvate (R02320, EC 2.7.1.40). Catalysed by pyruvate kinase: pyk.
Oxaloacetate <=> L-Aspartate. L-Aspartate + H2O + Oxygen <=> Oxaloacetate + Ammonia + Hydrogen peroxide (R00357, EC 1.4.3.16). Catalysed by L-aspartate oxidase: nadB.
2-Oxoglutarate <=> Succinyl-CoA. 2-Oxoglutarate + CoA + NAD+ <=> Succinyl-CoA + CO2 + NADH + H+ (R08549, EC 1.2.1.105). Catalysed by dihydrolipoyl dehydrogenase: lpdA.
(S)-Methylmalonate semialdehyde <=> Methylmalonate. (S)-Methylmalonate semialdehyde + NAD+ + H2O <=> Methylmalonate + NADH + H+ (R03869, EC 1.2.1.3). Catalysed by aldehyde dehydrogenase (NAD+): SCB77_19825.
L-Phenylalanine <=> 2-Phenylacetamide. L-Phenylalanine + Oxygen <=> 2-Phenylacetamide + CO2 (R00698, EC 1.11.1.21). Catalysed by catalase-peroxidase: katG (SCB77_00675).
Mandelonitrile <=> Prunasin. Prunasin + H2O <=> Mandelonitrile + D-Glucose (R02558, EC 3.2.1.21). Catalysed by beta-glucosidase: SCB77_10680.
Prunasin <=> Amygdalin. Prunasin + D-Glucose <=> Amygdalin + H2O (R02985, EC 3.2.1.21). Catalysed by beta-glucosidase: SCB77_10680.
Isoquercitrin <=> Rutin. Rutin + H2O <=> Isoquercitrin + beta-L-Rhamnose (R13063, EC 3.2.1.40). Catalysed by alpha-L-rhamnosidase: SCB77_07965.
Quercetin <=> Isoquercitrin. Isoquercitrin + H2O <=> Quercetin + beta-D-Glucose (R13065, EC 3.2.1.21). Catalysed by beta-glucosidase: SCB77_10680.
4-Coumaryl alcohol <=> p-Hydroxyphenyl lignin (R04007, EC 1.11.1.21). Catalysed by catalase-peroxidase: katG.
Coniferyl alcohol <=> Guaiacyl lignin (R02596, EC 1.11.1.21). Catalysed by catalase-peroxidase: katG.
Sinapyl alcohol <=> Syringyl lignin (R03919, EC 1.11.1.21). Catalysed by catalase-peroxidase: katG.
Itaconate <=> Itaconyl-CoA. ATP + Itaconate + CoA <=> ADP + Orthophosphate + Itaconyl-CoA (R02404, EC 6.2.1.5). Catalysed by succinyl-CoA synthetase alpha subunit: sucD; succinyl-CoA synthetase beta subunit: sucC.
GDP <=> GTP. GTP + Pyruvate <=> GDP + Phosphoenolpyruvate (R00430, EC 2.7.1.40). Catalysed by pyruvate kinase: pyk.
Guanine <=> GMP. GMP + Diphosphate <=> Guanine + 5-Phospho-alpha-D-ribose 1-diphosphate (R01229, EC 2.4.2.8). Catalysed by hypoxanthine phosphoribosyltransferase: hpt (SCB77_14485).
Xanthine <=> Xanthosine 5'-phosphate. Xanthosine 5'-phosphate + Diphosphate <=> Xanthine + 5-Phospho-alpha-D-ribose 1-diphosphate (R02142, EC 2.4.2.8). Catalysed by hypoxanthine phosphoribosyltransferase: hpt.
Xanthosine 5'-phosphate <=> Xanthosine. Xanthosine 5'-phosphate + H2O <=> Xanthosine + Orthophosphate (R02719, EC 3.1.3.5). Catalysed by 5'/3'-nucleotidase: surE.
Deoxyguanosine <=> dGMP. dGMP + H2O <=> Deoxyguanosine + Orthophosphate (R01968, EC 3.1.3.5). Catalysed by 5'/3'-nucleotidase: surE.
Tetrahydrofolate <=> 10-Formyltetrahydrofolate. 10-Formyltetrahydrofolate + H2O <=> Formate + Tetrahydrofolate (R00944, EC 3.5.1.10). Catalysed by formyltetrahydrofolate deformylase: purU (SCB77_07220).
Tetrahydrofolate <=> 10-Formyltetrahydrofolate. L-Methionyl-tRNA + 10-Formyltetrahydrofolate <=> Tetrahydrofolate + N-Formylmethionyl-tRNA (R03940, EC 2.1.2.9). Catalysed by methionyl-tRNA formyltransferase: fmt (SCB77_02000).
Tetrahydrofolate <=> 5,10-Methenyltetrahydrofolate. 5'-Phosphoribosylglycinamide + 5,10-Methenyltetrahydrofolate + H2O <=> 5'-Phosphoribosyl-N-formylglycinamide + Tetrahydrofolate (R04326, EC 2.1.2.2). Catalysed by phosphoribosylglycinamide formyltransferase 1: purN.
Thiosulfate <=> Sulfite. Thiosulfate + Cyanide ion <=> Sulfite + Thiocyanate (R01931, EC 2.8.1.1). Catalysed by thiosulfate/3-mercaptopyruvate sulfurtransferase: SCB77_22655.
AMP <=> Adenine. AMP + Diphosphate <=> Adenine + 5-Phospho-alpha-D-ribose 1-diphosphate (R00190, EC 2.4.2.7). Catalysed by adenine phosphoribosyltransferase: SCB77_17580.
dATP <=> dADP. dATP + Pyruvate <=> dADP + Phosphoenolpyruvate (R01138, EC 2.7.1.40). Catalysed by pyruvate kinase: pyk.
dAMP <=> Deoxyadenosine. dAMP + H2O <=> Deoxyadenosine + Orthophosphate (R02088, EC 3.1.3.5). Catalysed by 5'/3'-nucleotidase: surE.
1-(5'-Phosphoribosyl)-5-amino-4-imidazolecarboxamide <=> 5-Amino-4-imidazolecarboxyamide. 1-(5'-Phosphoribosyl)-5-amino-4-imidazolecarboxamide + Diphosphate <=> 5-Amino-4-imidazolecarboxyamide + 5-Phospho-alpha-D-ribose 1-diphosphate (R04378, EC 2.4.2.7). Catalysed by adenine phosphoribosyltransferase: SCB77_17580.
IMP <=> Hypoxanthine. IMP + Diphosphate <=> Hypoxanthine + 5-Phospho-alpha-D-ribose 1-diphosphate (R01132, EC 2.4.2.8). Catalysed by hypoxanthine phosphoribosyltransferase: hpt.
Dimethylallyl diphosphate <=> tRNA containing 6-isopentenyladenosine. Dimethylallyl diphosphate + tRNA adenine <=> Diphosphate + tRNA containing 6-isopentenyladenosine (R01122, EC 2.5.1.75). Catalysed by tRNA dimethylallyltransferase: miaA (SCB77_12240), miaA (SCB77_15480).
3-Methyl-2-oxobutanoic acid <=> L-Valine. L-Valine + H2O + NAD+ <=> 3-Methyl-2-oxobutanoic acid + Ammonia + NADH + H+ (R01434, EC 1.4.1.9). Catalysed by leucine dehydrogenase: SCB77_06290.
(S)-3-Methyl-2-oxopentanoic acid <=> L-Isoleucine. L-Isoleucine + NAD+ + H2O <=> (S)-3-Methyl-2-oxopentanoic acid + Ammonia + NADH + H+ (R02196, EC 1.4.1.9). Catalysed by leucine dehydrogenase: SCB77_06290.
alpha-D-Glucose <=> D-Fructose (R00878, EC 5.3.1.5). Catalysed by xylose isomerase: xylA (SCB77_01965).
D-Fructose 1-phosphate <=> Glycerone phosphate. D-Fructose 1-phosphate <=> Glycerone phosphate + D-Glyceraldehyde (R02568, EC 4.1.2.13). Catalysed by fructose-bisphosphate aldolase, class II: fbaA.
alpha-D-Glucose <=> beta-D-Glucose (R01602, EC 5.1.3.3). Catalysed by aldose 1-epimerase: SCB77_13735, SCB77_15095.
CMP <=> Cytidine. CMP + H2O <=> Cytidine + Orthophosphate (R00511, EC 3.1.3.5). Catalysed by 5'/3'-nucleotidase: surE.
CMP <=> Cytidine. ATP + Cytidine <=> ADP + CMP (R00513, EC 2.7.1.48). Catalysed by uridine kinase: SCB77_18010.
CMP <=> Cytidine. UTP + Cytidine <=> UDP + CMP (R00516). Catalysed by uridine kinase: SCB77_18010.
CMP <=> Cytidine. GTP + Cytidine <=> GDP + CMP (R00517, EC 2.7.1.48). Catalysed by uridine kinase: SCB77_18010.
CMP <=> Cytidine. dATP + Cytidine <=> dADP + CMP (R01548). Catalysed by uridine kinase: SCB77_18010.
CMP <=> Cytidine. dGTP + Cytidine <=> dGDP + CMP (R02091). Catalysed by uridine kinase: SCB77_18010.
CMP <=> Cytidine. dCTP + Cytidine <=> dCDP + CMP (R02371). Catalysed by uridine kinase: SCB77_18010.
CMP <=> Cytidine. dUTP + Cytidine <=> dUDP + CMP (R02372). Catalysed by uridine kinase: SCB77_18010.
CDP <=> CMP. ATP + CMP <=> ADP + CDP (R00512, EC 2.7.4.25). Catalysed by CMP/dCMP kinase: cmk (SCB77_20975).
dCTP <=> dUTP. dCTP + H2O <=> dUTP + Ammonia (R02325, EC 3.5.4.13). Catalysed by dCTP deaminase: dcd (SCB77_10050).
